One subsystem of 2702.104 (emmamglass/bacterialvaginosis_interactions), a genome-scale metabolic model of Gardnerella vaginalis: 7 reactions and 7 genes.
The model file names no subsystems; reactions are grouped by the subsystem or pathway that their identifiers have in BiGG, VMH, KEGG or MetaCyc, so a group may be only a fragment of its pathway.
Identifiers like hea:HL652_03140 are KEGG genes, often of other species, which seem to stand in for this genome's matching genes.

- D-Mannose1-phosphate <-> D-mannose-6-phosphate in the cytosol. D-Mannose 6-phosphate 1,6-phosphomutase (EC 5.4.2.8), encoded by hea:HL652_03140.
- L-Fuconate -> 2-Dehydro-3-deoxy-L-fuconate + H2O in the cytosol. L-Fuconate hydro-lyase (EC 4.2.1.68), encoded by gvg:HMPREF0421_20695.
- D-fructose-1-phosphate <-> D-Glyceraldehyde + Glycerone-phosphate in the cytosol. D-Fructose 1-phosphate D-glyceraldehyde-3-phosphate-lyase (EC 4.1.2.13), encoded by gvg:HMPREF0421_20056.
- L-Fuculose1-phosphate <-> Glycerone-phosphate + L-Lactaldehyde in the cytosol. L-Fuculose-1-Phosphate Lactaldehyde-Lyase (EC 4.1.2.17), encoded by rpne:NCTC8284_00979.
- L-Fucose + NAD <-> L-Fucono-1,5-lactone + NADH + H+ in the cytosol. L-fucose:NAD+ 1-oxidoreductase (EC 1.1.1.122), encoded by gvg:HMPREF0421_20694.
- GTP + D-Mannose1-phosphate -> GDP-mannose + PPi in the cytosol. Mannose-1-Phosphate Guanylyltransferase (EC 2.7.7.13), encoded by ful:C4N20_04100.
- ATP + D-Fructose <-> ADP + H+ + 6-O-phosphonato-beta-D-fructofuranose in the cytosol. ATP:D-fructose 6-phosphotransferase (EC 2.7.1.1, 2.7.1.4), encoded by gvh:HMPREF9231_0350.

Subsystem: Fructose and mannose metabolism